A KEGG organism pathway
Organism: Chitinophaga sp. XS-30 (Prokaryotes > Bacteria > Bacteroidota > Chitinophaga)
Genes are placed on KEGG's reference pathway by orthology. The organism may not use every step.

Genes
  FW415_10645: 3'-5' exonuclease [K02342; EC 2.7.7.7]
  FW415_16610: DNA polymerase III subunit epsilon [K02342; EC 2.7.7.7]
  FW415_00910: DNA polymerase III subunit gamma/tau [K02343; EC 2.7.7.7]
  FW415_04855: hypothetical protein [K02341; EC 2.7.7.7]
  holA (FW415_09360): DNA polymerase III subunit delta [K02340; EC 2.7.7.7]
  dnaN (FW415_03925): DNA polymerase III subunit beta [K02338; EC 2.7.7.7]
  dnaB (FW415_24530): replicative DNA helicase [K02314; EC 5.6.2.3]
  FW415_10375: DNA primase [K02316; EC 2.7.7.101]
  ssb (FW415_00460): single-stranded DNA-binding protein [K03111]
  FW415_05130: single-stranded DNA-binding protein [K03111]
  FW415_09260: single-stranded DNA-binding protein [K03111]
  rnhA (FW415_17860): ribonuclease HI [K03469; EC 3.1.26.4]
  FW415_04650: ribonuclease HII [K03470; EC 3.1.26.4]
  polA (FW415_04475): DNA polymerase I [K02335; EC 2.7.7.7]
  ligA (FW415_02430): NAD-dependent DNA ligase LigA [K01972; EC 6.5.1.2]

This pathway is DNA replication - Chitinophaga sp. XS-30.
KEGG pathway chit03030
Class: Genetic Information Processing > Replication and repair

A complex network of interacting proteins and enzymes is required for DNA replication. Generally, DNA replication follows a multistep enzymatic pathway. At the DNA replication fork, a DNA helicase (DnaB or MCM complex) precedes the DNA synthetic machinery and unwinds the duplex parental DNA in cooperation with the SSB or RPA. On the leading strand, replication occurs continuously in a 5 to 3 direction, whereas on the lagging strand, DNA replication occurs discontinuously by synthesis and joining of short Okazaki fragments. In prokaryotes, the leading strand replication apparatus consists of a DNA polymerase (pol III core), a sliding clamp (beta), and a clamp loader (gamma delta complex). The DNA primase (DnaG) is needed to form RNA primers. Normally, during replication of the lagging-strand DNA template, an RNA primer is removed either by an RNase H or by the 5 to 3 exonuclease activity of DNA pol I, and the DNA ligase joins the Okazaki fragments. In eukaryotes, three DNA polymerases (alpha, delta, and epsilon) have been identified. DNA primase forms a permanent complex with DNA polymerase alpha. PCNA and RFC function as a clamp and a clamp loader. FEN 1 and RNase H1 remove the RNA from the Okazaki fragments and DNA ligase I joins the DNA.
